# De Novo Triacylglycerol Biosynthesis TG(18:2(9Z,12Z)/18:4(6Z,9Z,12Z,15Z)/18:4(6Z,9Z,12Z,15Z)) (SMP0024371, PW025246)

Organism: Homo sapiens
Category: Metabolic

## Summary
A triglyceride (TG, triacylglycerol, TAG, or triacylglyceride) is an ester derived from glycerol and three fatty acids. Triglycerides are the main constituents of body fat in humans and other animals, as well as vegetable fat. They are also present in the blood to enable the bidirectional transference of adipose fat and blood glucose from the liver, and are a major component of human skin oils. (Wikipedia) De novo biosynthesis of triglycerides is also known as the phosphatidic acid pathway, and it is mainly associated with the liver and adipose tissue. All membrane-localized enzymes are coloured dark green in the image. First, dihydroxyacetone phosphate (or glycerone phosphate) from glycolysis is used by the cytosolic enzyme glycerol-3-phosphate dehydrogenase [NAD(+)] to synthesize sn-glycerol 3-phosphate. Second, the mitochondrial outer membrane enzyme glycerol-3-phosphate acyltransferase esterifies an acyl-group to the sn-1 position of sn-glycerol 3-phosphate to form 1-acyl-sn-glycerol 3-phosphate (lysophosphatidic acid or LPA). The next three steps are localized to the endoplasmic reticulum membrane. The enzyme 1-acyl-sn-glycerol-3-phosphate acyltransferase converts LPA into phosphatidic acid (1,2-diacyl-sn-glycerol 3-phosphate) by esterifying an acyl-group to the sn-2 position of the glycerol backbone. Next, magnesium-dependent phosphatidate phosphatase catalyzes the conversion of phosphatidic acid into diacylglycerol. Last, the enzyme diacylglycerol O-acyltransferase synthesizes triacylglycerol from diacylglycerol and a fatty acyl-CoA.

## Steps
1. NADH + Dihydroxyacetone phosphate + Hydrogen Ion => NAD + Glycerol 3-phosphate; catalyst: Glycerol-3-phosphate dehydrogenase [NAD(+)], cytoplasmic (GPD1)
2. Linoleoyl-CoA + Glycerol 3-phosphate => Coenzyme A + LPA(18:2(9Z,12Z)/0:0); catalyst: Glycerol-3-phosphate acyltransferase 1, mitochondrial (GPAM)
3. LPA(18:2(9Z,12Z)/0:0) + Stearidonoyl-CoA => Coenzyme A + PA(18:2(9Z,12Z)/18:4(6Z,9Z,12Z,15Z)); catalyst: 1-acyl-sn-glycerol-3-phosphate acyltransferase alpha (AGPAT1)
4. Water + PA(18:2(9Z,12Z)/18:4(6Z,9Z,12Z,15Z)) => DG(18:2(9Z,12Z)/18:4(6Z,9Z,12Z,15Z)/0:0) + Phosphate; catalyst: Phosphatidate phosphatase LPIN1 (LPIN1)
5. DG(18:2(9Z,12Z)/18:4(6Z,9Z,12Z,15Z)/0:0) + Stearidonoyl-CoA => Coenzyme A + TG(18:2(9Z,12Z)/18:4(6Z,9Z,12Z,15Z)/18:4(6Z,9Z,12Z,15Z)); catalyst: Diacylglycerol O-acyltransferase 1 (DGAT1)

## Linked pathways
Glycolysis via Dihydroxyacetone phosphate

## Proteins
Glycerol-3-phosphate acyltransferase 1, mitochondrial (GPAM, Q9HCL2); Glycerol-3-phosphate dehydrogenase [NAD(+)], cytoplasmic (GPD1, P21695); 1-acyl-sn-glycerol-3-phosphate acyltransferase alpha (AGPAT1, Q99943); Diacylglycerol O-acyltransferase 1 (DGAT1, O75907); Phosphatidate phosphatase LPIN1 (LPIN1, Q14693)

## Metabolites
Coenzyme A; DG(18:2(9Z,12Z)/18:4(6Z,9Z,12Z,15Z)/0:0); Dihydroxyacetone phosphate; Glycerol 3-phosphate; Hydrogen Ion; LPA(18:2(9Z,12Z)/0:0); Linoleoyl-CoA; NAD; NADH; PA(18:2(9Z,12Z)/18:4(6Z,9Z,12Z,15Z)); Phosphate; Stearidonoyl-CoA; TG(18:2(9Z,12Z)/18:4(6Z,9Z,12Z,15Z)/18:4(6Z,9Z,12Z,15Z)); Water

## References
PMID 18238778, PMID 21873652, PMID 16214399, PMID 8944226, PMID 24549054, PMID 7772607, PMID 14702039, PMID 17974005